AGORA2 Bacteroides salyersiae ERR1022329: Arginine and proline metabolism
Organism: Bacteroides salyersiae ERR1022329
16 reactions and 17 genes.

reaction | equation | compartment | EC | gene rule | PMID
5DOAN: 5-deoxyadenosine nuclosidase | 5-Deoxyadenosine + H2O -> 5-deoxyribose + Adenine | cytosol | - | - | -
ACGK: acetylglutamate kinase | N-acetyl-L-glutamate(2-) + ATP -> N-acetyl-L-gamma-glutamyl phosphate(3-) + ADP | cytosol | 2.7.2.8 | ERR1022329.contigs.RAST.CDS.3251 | -
ACOCT: N-acetylornithine carbamoyltransferase | N(2)-acetyl-L-ornithine + Carbamoyl phosphate -> N-Acetyl-L-citrulline + phosphate | cytosol | 2.1.3.9 | ERR1022329.contigs.RAST.CDS.777 | -
ACOTA: acetylornithine transaminase | N(2)-acetyl-L-ornithine + 2-Oxoglutarate <-> 2-acetamido-5-oxopentanoate + L-glutamate | cytosol | 2.6.1.11 | ERR1022329.contigs.RAST.CDS.1731 | -
GLU5K: glutamate 5-kinase | ATP + L-glutamate -> ADP + L-Glutamate 5-phosphate | cytosol | 2.7.2.11 | ERR1022329.contigs.RAST.CDS.775 | -
G5SDr: Glutamate-5-semialdehyde dehydrogenase, reversible | L-Glutamate 5-phosphate + H+ + NADPH <-> L-Glutamate 5-semialdehyde + NADP+ + phosphate | cytosol | 1.2.1.41 | ERR1022329.contigs.RAST.CDS.776 | -
ARGDC: arginine decarboxylase | L-arginine + H+ -> agmatinium(2+) + CO2 | cytosol | 4.1.1.19 | ERR1022329.contigs.RAST.CDS.3250 | -
AGMD: Agmantine deiminase | agmatinium(2+) + H2O -> N-Carbamoylputrescine + Ammonium | cytosol | 3.5.3.12 | ERR1022329.contigs.RAST.CDS.4162 | -
EHGLAT: L-Erythro-4-Hydroxyglutamate:2-Oxoglutarate Aminotransferase | 2-Oxoglutarate + erythro-4-hydroxy-L-glutamate(1-) -> 4-hydroxy-2-oxoglutarate(2-) + L-glutamate | cytosol | 2.6.1.1 | ERR1022329.contigs.RAST.CDS.3620 or ERR1022329.contigs.RAST.CDS.1843 or ERR1022329.contigs.RAST.CDS.3236 or ERR1022329.contigs.RAST.CDS.1320 or ERR1022329.contigs.RAST.CDS.3036 | -
DDPGA: 2-dehydro-3-deoxy-phosphogluconate aldolase | 4-hydroxy-2-oxoglutarate(2-) <-> glyoxylate + Pyruvate | cytosol | 4.1.2.14 | ERR1022329.contigs.RAST.CDS.1149 and ERR1022329.contigs.RAST.CDS.1149 | -
MTAN: methylthioadenosine nucleosidase | 5-Methylthioadenosine + H2O -> 5-Methylthio-D-ribose + Adenine | cytosol | 3.2.2.16 | ERR1022329.contigs.RAST.CDS.2106 and ERR1022329.contigs.RAST.CDS.2106 | -
ORNCD: ornithine cyclodeaminase | Ornithine -> Ammonium + L-proline | cytosol | 4.3.1.12 | ERR1022329.contigs.RAST.CDS.3237 | -
P5CRyr: L-ProlineNADP+ 5-oxidoreductase | NADP+ + L-proline <-> 1-Pyrroline-5-carboxylate + 2 H+ + NADPH | cytosol | 1.5.1.2 | ERR1022329.contigs.RAST.CDS.1730 | -
PRO1x: L-ProlineNAD+ 5-Oxidoreductase | NAD+ + L-proline -> 1-Pyrroline-5-carboxylate + 2 H+ + NADH | cytosol | 1.5.1.2, 1.5.99.8 | ERR1022329.contigs.RAST.CDS.1730 | -
SPMDAT1: Spermidine acetyltransferase | Acetyl-CoA + Spermidine -> N(1)-acetylspermidinium(2+) + CoA + H+ | cytosol | 2.3.1.57 | ERR1022329.contigs.RAST.CDS.1322 | -
SPMDAT2: Spermidine acetyltransferase (N8) | Acetyl-CoA + Spermidine -> CoA + H+ + N(8)-acetylspermidinium(2+) | cytosol | 2.3.1.57, 2.6.1.29 | ERR1022329.contigs.RAST.CDS.1322 | -